Threonine and Lysine Metabolism in an organism or community that the file does not name
Subsystem of SRR9206178.asm1 (Gibbons-Lab/2021_microbiome_course_data), a genome-scale metabolic model of an organism or community that the file does not name. It holds 17 reactions and 23 genes.
The model file names no subsystems; reactions are grouped by the subsystem or pathway that their identifiers have in BiGG, VMH, KEGG or MetaCyc, so a group may be only a fragment of its pathway.

reaction | equation | compartment | EC | gene rule | PMID
APPLDHr: Aminopropanol dehydrogenase reversible | Aminoacetone + H+ + NADH <=> 1-Aminopropan-2-ol + NAD+ | cytosol | 1.1.1.75, 2.3.1.37 | - | -
ASPK: Aspartate kinase | L-Aspartate + ATP <=> 4-Phospho-L-aspartate + ADP | cytosol | 2.7.2.4 | k141_13_373 or k141_13_406 or k141_30_127 | -
ASAD: Aspartate-semialdehyde dehydrogenase | L-Aspartate 4-semialdehyde + NADP+ + Phosphate <=> 4-Phospho-L-aspartate + H+ + NADPH | cytosol | 1.2.1.11 | k141_13_258 | -
ATHRDHr: L-allo-threonine dehydrogenase | L-Allo-threonine + NADP+ <=> L-2-Amino-3-oxobutanoate + H+ + NADPH | cytosol | 1.1.1.381 | k141_51_98 | -
HSDy: Homoserine dehydrogenase (NADPH) | L-Homoserine + NADP+ <=> L-Aspartate 4-semialdehyde + H+ + NADPH | cytosol | 1.1.1.3 | k141_13_406 | -
DHDPS: Dihydrodipicolinate synthase | L-Aspartate 4-semialdehyde + Pyruvate => 2,3-Dihydrodipicolinate + 2 H2O + H+ | cytosol | - | k141_17_289 | -
DHDPRy: Dihydrodipicolinate reductase (NADPH) | 2,3-Dihydrodipicolinate + H+ + NADPH => NADP+ + 2,3,4,5-Tetrahydrodipicolinate | cytosol | 1.3.1.26 | k141_13_22 | -
THDPS: Tetrahydrodipicolinate succinylase | H2O + Succinyl-CoA + 2,3,4,5-Tetrahydrodipicolinate => CoA + N-Succinyl-2-L-amino-6-oxoheptanedioate | cytosol | 2.3.1.117 | k141_17_155 or k141_57_28 | -
SDPTA: Succinyldiaminopimelate transaminase | 2-Oxoglutarate + N-Succinyl-LL-2,6-diaminoheptanedioate <=> L-Glutamate + N-Succinyl-2-L-amino-6-oxoheptanedioate | cytosol | 2.6.1.17 | k141_13_331 or k141_13_393 or k141_17_719 or k141_30_262 or k141_43_15 or k141_58_436 | -
PTHRpp: Phospho-L-threonine phosphatase (periplasmic) | H2O + L-Threonine O-3-phosphate => Phosphate + L-Threonine | periplasm | 3.1.3 | k141_15_8 | -
SDPDS: Succinyl-diaminopimelate desuccinylase | H2O + N-Succinyl-LL-2,6-diaminoheptanedioate => LL-2,6-Diaminoheptanedioate + Succinate | cytosol | 3.5.1.18 | k141_58_328 | -
DAPE: Diaminopimelate epimerase | LL-2,6-Diaminoheptanedioate <=> Meso-2,6-Diaminoheptanedioate | cytosol | 5.1.1.7 | k141_17_87 | -
DAPDC: Diaminopimelate decarboxylase | Meso-2,6-Diaminoheptanedioate + H+ => CO2 + L-Lysine | cytosol | 4.1.1.20 | k141_30_126 | -
LYSDC: Lysine decarboxylase | H+ + L-Lysine => 1,5-Diaminopentane + CO2 | cytosol | 4.1.1.18 | k141_4_17 | -
THRA2: L-allo-Threonine Aldolase | L-Allo-threonine => Acetaldehyde + Glycine | cytosol | - | k141_17_502 or k141_33_37 | -
THRS: Threonine synthase | H2O + O-Phospho-L-homoserine => Phosphate + L-Threonine | cytosol | 4.2.3.1 | k141_13_408 | -
THRA: Threonine aldolase | L-Threonine => Acetaldehyde + Glycine | cytosol | 4.1.2.48, 4.1.2.5 | k141_17_502 or k141_33_37 | -